One subsystem of AGORA2 Enterococcus faecalis WH257, a genome-scale metabolic model of Enterococcus faecalis WH257, version 2.01: 11 reactions and 11 genes.

reaction | equation | compartment | EC | gene rule | PMID
acyl-carrier protein synthase | apoprotein + CoA → acyl carrier protein + H+ + adenosine 3,5-bismonophosphate(4-) | cytosol | 2.7.8.7 | UCU_RS06255 | -
3-methyl-2-oxobutanoate hydroxymethyltransferase | 3-methyl-2-oxobutanoate + H2O + 5,10-Methylenetetrahydrofolate → 2-Dehydropantoate + 5,6,7,8-Tetrahydrofolate | cytosol | 2.1.2.11 | 1158628.3.1672.peg | -
2-dehydropantoate 2-reductase | 2-Dehydropantoate + H+ + NADPH → NADP+ + (R)-Pantoate | cytosol | 1.1.1.169 | 1158628.3.1489.peg or 1158628.3.2090.peg | -
pantothenate synthase | beta-alanine + ATP + (R)-Pantoate → AMP + H+ + (R)-Pantothenate + Diphosphate | cytosol | 6.3.2.1 | 1158628.3.1671.peg | -
Pantothenate Kinase | ATP + (R)-Pantothenate → D-4-Phosphopantothenate + ADP + H+ | cytosol | 2.7.1.33 | 1158628.3.143_7.peg | -
Phosphopantothenate-Cysteine Ligase | D-4-Phosphopantothenate + ATP + L-cysteine → N-((R)-4-Phosphopantothenoyl)-L-cysteine + AMP + H+ + Diphosphate | cytosol | 6.3.2.-, 6.3.2.5 | UCU_RS14245 | -
Phosphopantothenoylcysteine Decarboxylase | N-((R)-4-Phosphopantothenoyl)-L-cysteine + H+ → CO2 + Pantetheine 4-phosphate | cytosol | 4.1.1.36 | 1158628.3.2259.peg | -
Phosphopantetheine Adenylyltransferase (Ec 2.7.7.3) | ATP + H+ + Pantetheine 4-phosphate → Dephospho-CoA + Diphosphate | cytosol | - | 1158628.3.2096_15.peg | -
Dephospho Coenzyme A Kinase | ATP + Dephospho-CoA → ADP + CoA + H+ | cytosol | 2.7.1.24 | 1158628.3.708_12.peg | -
ATP:Pantothenate 4-Phosphotransferase | ATP + pantetheine ⇌ ADP + H+ + Pantetheine 4-phosphate | cytosol | 2.7.1.33 | 1158628.3.143_7.peg | -
(R)-4-Phosphopantothenate:L-Cysteine Ligase Ec:6.3.2.5 | D-4-Phosphopantothenate + CTP + L-cysteine → N-((R)-4-Phosphopantothenoyl)-L-cysteine + CMP + H+ + Diphosphate | cytosol | 6.3.2.5 | 1158628.3.2258.peg | -

Genes: UCU_RS06255, 1158628.3.708_12.peg, 1158628.3.1489.peg, 1158628.3.2090.peg, 1158628.3.1672.peg, 1158628.3.1671.peg, 1158628.3.143_7.peg, 1158628.3.2259.peg, UCU_RS14245, 1158628.3.2096_15.peg, 1158628.3.2258.peg

Subsystem: CoA synthesis